One subsystem of OptFlux repository model iLB1027_lipid, a genome-scale metabolic model of an organism that the file does not name: 1121 reactions and 6 genes (part 2 of 10).
The model file names no subsystems; reactions are grouped by the subsystem or pathway that their identifiers have in BiGG, VMH, KEGG or MetaCyc, so a group may be only a fragment of its pathway.

reaction | equation | compartment | EC | gene rule | PMID
Phospholipid: diacylglycerol acyltransferase (16:0/16:1(9Z)/18:3(6Z,9Z,12Z)) | 1,2-Diacyl-sn-glycerol(16:0/16:1(9Z)) + Phosphatidylcholine(16:1(9Z)/18:3(6Z,9Z,12Z)) → Triacylglycerol (16:0/16:1(9Z)/18:3(6Z,9Z,12Z)) + 1-16:1(9Z)-2-lysophosphatidylcholine | cytoplasm | - | G_303064 | -
Phospholipid: diacylglycerol acyltransferase (16:1(9Z)/14:0/18:3(6Z,9Z,12Z)) | 1,2-Diacyl-sn-glycerol(16:1(9Z)/14:0) + Phosphatidylethanolamine(16:1(9Z)/18:3(6Z,9Z,12Z)) → Triacylglycerol (16:1(9Z)/14:0/18:3(6Z,9Z,12Z)) + 1-16:1(9Z)-2-lysophosphatidylethanolamine | cytoplasm | - | G_303064 | -
Acyl-CoA: diacylglycerol acyltransferase (16:0/16:0/18:3(6Z,9Z,12Z)) | (6Z,9Z,12Z)-octadecatrienoyl-CoA + 1,2-Diacyl-sn-glycerol(16:0/16:0) → Triacylglycerol (16:0/16:0/18:3(6Z,9Z,12Z)) + CoA | cytoplasm | - | ((G_311361 or G_301003) or G_309221) or G_310980 | -
Phospholipid: diacylglycerol acyltransferase (20:5(5Z,8Z,11Z,14Z,17Z)/20:5(5Z,8Z,11Z,14Z,17Z)/20:4(5Z,8Z,11Z,14Z)) | Phosphatidylethanolamine(22:6(4Z,7Z,10Z,13Z,16Z,19Z)/20:4(5Z,8Z,11Z,14Z)) + 1,2-Diacyl-sn-glycerol(20:5(5Z,8Z,11Z,14Z,17Z)/20:5(5Z,8Z,11Z,14Z,17Z)) → Triacylglycerol (20:5(5Z,8Z,11Z,14Z,17Z)/20:5(5Z,8Z,11Z,14Z,17Z)/20:4(5Z,8Z,11Z,14Z)) + 1-22:6(4Z,7Z,10Z,13Z,16Z,19Z)-2-lysophosphatidylethanolamine | cytoplasm | - | G_303064 | -
Phospholipid: diacylglycerol acyltransferase (16:0/20:5(5Z,8Z,11Z,14Z,17Z)/18:3(6Z,9Z,12Z)) | 1,2-Diacyl-sn-glycerol(16:0/20:5(5Z,8Z,11Z,14Z,17Z)) + Phosphatidylcholine(18:2(9Z,12Z)/18:3(6Z,9Z,12Z)) → 1-18:2(9Z,12Z)-2-lysophosphatidylcholine + Triacylglycerol (16:0/20:5(5Z,8Z,11Z,14Z,17Z)/18:3(6Z,9Z,12Z)) | cytoplasm | - | G_303064 | -
Phospholipid: diacylglycerol acyltransferase (16:0/20:4(5Z,8Z,11Z,14Z)/16:0) | Phosphatidylethanolamine(20:5(5Z,8Z,11Z,14Z,17Z)/16:0) + 1,2-Diacyl-sn-glycerol(16:0/20:4(5Z,8Z,11Z,14Z)) → 1-20:5(5Z,8Z,11Z,14Z,17Z)-2-lysophosphatidylethanolamine + Triacylglycerol (16:0/20:4(5Z,8Z,11Z,14Z)/16:0) | cytoplasm | - | G_303064 | -
Acyl-COA: diacylglycerol acyltransferase (16:1(9Z)/22:6(4Z,7Z,10Z,13Z,16Z,19Z)/16:4(6Z,9Z,12Z,15Z)) | (6Z,9Z,12Z,15Z)-hexadecatetraenoyl-CoA (C16:4) + 1,2-Diacyl-sn-glycerol(16:1(9Z)/22:6(4Z,7Z,10Z,13Z,16Z,19Z)) → Triacylglycerol (16:1(9Z)/22:6(4Z,7Z,10Z,13Z,16Z,19Z)/16:4(6Z,9Z,12Z,15Z)) + CoA | cytoplasm | - | G_311361 | -
Phospholipid: diacylglycerol acyltransferase (14:0/20:5(5Z,8Z,11Z,14Z,17Z)/16:1(9Z)) | Phosphatidylcholine(16:0/16:1(9Z)) + 1,2-Diacyl-sn-glycerol(14:0/20:5(5Z,8Z,11Z,14Z,17Z)) → Triacylglycerol (14:0/20:5(5Z,8Z,11Z,14Z,17Z)/16:1(9Z)) + 1-16:0-2-lysophosphatidylcholine | cytoplasm | - | G_303064 | -
Phospholipid: diacylglycerol acyltransferase (16:0/16:0/18:3(6Z,9Z,12Z)) | Phosphatidylcholine(18:0/18:3(6Z,9Z,12Z)) + 1,2-Diacyl-sn-glycerol(16:0/16:0) → Triacylglycerol (16:0/16:0/18:3(6Z,9Z,12Z)) + 1-18:0-2-lysophosphatidylcholine | cytoplasm | - | G_303064 | -
Phospholipid: diacylglycerol acyltransferase (18:2(9Z,12Z)/20:5(5Z,8Z,11Z,14Z,17Z)/18:2(9Z,12Z)) | Phosphatidylethanolamine(18:1(9Z)/18:2(9Z,12Z)) + 1,2-Diacyl-sn-glycerol(18:2(9Z,12Z)/20:5(5Z,8Z,11Z,14Z,17Z)) → 1-18:1(9Z)-2-lysophosphatidylethanolamine + Triacylglycerol (18:2(9Z,12Z)/20:5(5Z,8Z,11Z,14Z,17Z)/18:2(9Z,12Z)) | cytoplasm | - | G_303064 | -
Phospholipid: diacylglycerol acyltransferase (16:0/16:1(9Z)/18:3(6Z,9Z,12Z)) | 1,2-Diacyl-sn-glycerol(16:0/16:1(9Z)) + Phosphatidylethanolamine(16:0/18:3(6Z,9Z,12Z)) → 1-16:0-2-lysophosphatidylethanolamine + Triacylglycerol (16:0/16:1(9Z)/18:3(6Z,9Z,12Z)) | cytoplasm | - | G_303064 | -
Phospholipid: diacylglycerol acyltransferase (18:1(9Z)/16:0/16:1(9Z)) | Phosphatidylethanolamine(16:0/16:1(9Z)) + 1,2-Diacyl-sn-glycerol(18:1(9Z)/16:0) → Triacylglycerol (18:1(9Z)/16:0/16:1(9Z)) + 1-16:0-2-lysophosphatidylethanolamine | cytoplasm | - | G_303064 | -
Phospholipid: diacylglycerol acyltransferase (16:1(9Z)/20:4(5Z,8Z,11Z,14Z)/16:1(9Z)) | Phosphatidylethanolamine(16:0/16:1(9Z)) + 1,2-Diacyl-sn-glycerol(16:1(9Z)/20:4(5Z,8Z,11Z,14Z)) → 1-16:0-2-lysophosphatidylethanolamine + Triacylglycerol (16:1(9Z)/20:4(5Z,8Z,11Z,14Z)/16:1(9Z)) | cytoplasm | - | G_303064 | -
Phospholipid: diacylglycerol acyltransferase (16:0/14:0/16:0) | 1,2-Diacyl-sn-glycerol(16:0/14:0) + Phosphatidylethanolamine(16:0/16:0) → Triacylglycerol (16:0/14:0/16:0) + 1-16:0-2-lysophosphatidylethanolamine | cytoplasm | - | G_303064 | -
Phospholipid: diacylglycerol acyltransferase (14:0/20:5(5Z,8Z,11Z,14Z,17Z)/14:0) | 1,2-Diacyl-sn-glycerol(14:0/20:5(5Z,8Z,11Z,14Z,17Z)) + Phosphatidylcholine(18:1(9Z)/14:0) → Triacylglycerol (14:0/20:5(5Z,8Z,11Z,14Z,17Z)/14:0) + 1-18:1(9Z)-2-lysophosphatidylcholine | cytoplasm | - | G_303064 | -
Phospholipid: diacylglycerol acyltransferase (18:2(9Z,12Z)/20:5(5Z,8Z,11Z,14Z,17Z)/18:3(6Z,9Z,12Z)) | Phosphatidylcholine(14:0/18:3(6Z,9Z,12Z)) + 1,2-Diacyl-sn-glycerol(18:2(9Z,12Z)/20:5(5Z,8Z,11Z,14Z,17Z)) → 1-14:0-2-lysophosphatidylcholine + Triacylglycerol (18:2(9Z,12Z)/20:5(5Z,8Z,11Z,14Z,17Z)/18:3(6Z,9Z,12Z)) | cytoplasm | - | G_303064 | -
Phospholipid: diacylglycerol acyltransferase (16:1(9Z)/16:1(9Z)/18:2(9Z,12Z)) | Phosphatidylethanolamine(18:0/18:2(9Z,12Z)) + 1,2-Diacyl-sn-glycerol(16:1(9Z)/16:1(9Z)) → Triacylglycerol (16:1(9Z)/16:1(9Z)/18:2(9Z,12Z)) + 1-18:0-2-lysophosphatidylethanolamine | cytoplasm | - | G_303064 | -
Phospholipid: diacylglycerol acyltransferase (14:0/16:1(9Z)/16:1(9Z)) | 1,2-Diacyl-sn-glycerol(14:0/16:1(9Z)) + Phosphatidylcholine(18:1(9Z)/16:1(9Z)) → Triacylglycerol (14:0/16:1(9Z)/16:1(9Z)) + 1-18:1(9Z)-2-lysophosphatidylcholine | cytoplasm | - | G_303064 | -
Phospholipid: diacylglycerol acyltransferase (16:1(9Z)/14:0/18:2(9Z,12Z)) | 1,2-Diacyl-sn-glycerol(16:1(9Z)/14:0) + Phosphatidylcholine(22:6(4Z,7Z,10Z,13Z,16Z,19Z)/18:2(9Z,12Z)) → 1-22:6(4Z,7Z,10Z,13Z,16Z,19Z)-2-lysophosphatidylcholine + Triacylglycerol (16:1(9Z)/14:0/18:2(9Z,12Z)) | cytoplasm | - | G_303064 | -
Phospholipid: diacylglycerol acyltransferase (16:0/16:0/18:2(9Z,12Z)) | Phosphatidylethanolamine(16:0/18:2(9Z,12Z)) + 1,2-Diacyl-sn-glycerol(16:0/16:0) → Triacylglycerol (16:0/16:0/18:2(9Z,12Z)) + 1-16:0-2-lysophosphatidylethanolamine | cytoplasm | - | G_303064 | -
Phospholipid: diacylglycerol acyltransferase (16:1(9Z)/20:5(5Z,8Z,11Z,14Z,17Z)/18:3(6Z,9Z,12Z)) | 1,2-Diacyl-sn-glycerol(16:1(9Z)/20:5(5Z,8Z,11Z,14Z,17Z)) + Phosphatidylethanolamine(18:0/18:3(6Z,9Z,12Z)) → Triacylglycerol (16:1(9Z)/20:5(5Z,8Z,11Z,14Z,17Z)/18:3(6Z,9Z,12Z)) + 1-18:0-2-lysophosphatidylethanolamine | cytoplasm | - | G_303064 | -
Phospholipid: diacylglycerol acyltransferase (16:1(9Z)/16:1(9Z)/16:1(9Z)) | Phosphatidylcholine(14:0/16:1(9Z)) + 1,2-Diacyl-sn-glycerol(16:1(9Z)/16:1(9Z)) → 1-14:0-2-lysophosphatidylcholine + Triacylglycerol (16:1(9Z)/16:1(9Z)/16:1(9Z)) | cytoplasm | - | G_303064 | -
Acyl-CoA: diacylglycerol acyltransferase (16:1(9Z)/20:5(5Z,8Z,11Z,14Z,17Z)/20:4(5Z,8Z,11Z,14Z)) | 1,2-Diacyl-sn-glycerol(16:1(9Z)/20:5(5Z,8Z,11Z,14Z,17Z)) + (5Z,8Z,11Z,14Z)-eicosatetraenoyl-CoA → Triacylglycerol (16:1(9Z)/20:5(5Z,8Z,11Z,14Z,17Z)/20:4(5Z,8Z,11Z,14Z)) + CoA | cytoplasm | - | ((G_311361 or G_301003) or G_309221) or G_310980 | -
Phospholipid: diacylglycerol acyltransferase (16:1(9Z)/20:5(5Z,8Z,11Z,14Z,17Z)/18:1(9Z)) | 1,2-Diacyl-sn-glycerol(16:1(9Z)/20:5(5Z,8Z,11Z,14Z,17Z)) + Phosphatidylcholine(16:0/18:1(9Z)) → Triacylglycerol (16:1(9Z)/20:5(5Z,8Z,11Z,14Z,17Z)/18:1(9Z)) + 1-16:0-2-lysophosphatidylcholine | cytoplasm | - | G_303064 | -
Phospholipid: diacylglycerol acyltransferase (20:5(5Z,8Z,11Z,14Z,17Z)/20:5(5Z,8Z,11Z,14Z,17Z)/22:6(4Z,7Z,10Z,13Z,16Z,19Z)) | 1,2-Diacyl-sn-glycerol(20:5(5Z,8Z,11Z,14Z,17Z)/20:5(5Z,8Z,11Z,14Z,17Z)) + Phosphatidylethanolamine(18:2(9Z,12Z)/22:6(4Z,7Z,10Z,13Z,16Z,19Z)) → 1-18:2(9Z,12Z)-2-lysophosphatidylethanolamine + Triacylglycerol (20:5(5Z,8Z,11Z,14Z,17Z)/20:5(5Z,8Z,11Z,14Z,17Z)/22:6(4Z,7Z,10Z,13Z,16Z,19Z)) | cytoplasm | - | G_303064 | -
Phospholipid: diacylglycerol acyltransferase (16:1(9Z)/14:0/18:3(6Z,9Z,12Z)) | 1,2-Diacyl-sn-glycerol(16:1(9Z)/14:0) + Phosphatidylcholine(16:1(9Z)/18:3(6Z,9Z,12Z)) → Triacylglycerol (16:1(9Z)/14:0/18:3(6Z,9Z,12Z)) + 1-16:1(9Z)-2-lysophosphatidylcholine | cytoplasm | - | G_303064 | -
Phospholipid: diacylglycerol acyltransferase (16:0/16:0/16:0) | Phosphatidylethanolamine(18:2(9Z,12Z)/16:0) + 1,2-Diacyl-sn-glycerol(16:0/16:0) → 1-18:2(9Z,12Z)-2-lysophosphatidylethanolamine + Triacylglycerol (16:0/16:0/16:0) | cytoplasm | - | G_303064 | -
Phospholipid: diacylglycerol acyltransferase (20:5(5Z,8Z,11Z,14Z,17Z)/20:5(5Z,8Z,11Z,14Z,17Z)/18:2(9Z,12Z)) | Phosphatidylethanolamine(22:6(4Z,7Z,10Z,13Z,16Z,19Z)/18:2(9Z,12Z)) + 1,2-Diacyl-sn-glycerol(20:5(5Z,8Z,11Z,14Z,17Z)/20:5(5Z,8Z,11Z,14Z,17Z)) → Triacylglycerol (20:5(5Z,8Z,11Z,14Z,17Z)/20:5(5Z,8Z,11Z,14Z,17Z)/18:2(9Z,12Z)) + 1-22:6(4Z,7Z,10Z,13Z,16Z,19Z)-2-lysophosphatidylethanolamine | cytoplasm | - | G_303064 | -
Phospholipid: diacylglycerol acyltransferase (16:1(9Z)/20:5(5Z,8Z,11Z,14Z,17Z)/16:1(9Z)) | 1,2-Diacyl-sn-glycerol(16:1(9Z)/20:5(5Z,8Z,11Z,14Z,17Z)) + Phosphatidylethanolamine(18:2(9Z,12Z)/16:1(9Z)) → Triacylglycerol (16:1(9Z)/20:5(5Z,8Z,11Z,14Z,17Z)/16:1(9Z)) + 1-18:2(9Z,12Z)-2-lysophosphatidylethanolamine | cytoplasm | - | G_303064 | -
Phospholipid: diacylglycerol acyltransferase (16:0/16:0/16:0) | Phosphatidylethanolamine(20:5(5Z,8Z,11Z,14Z,17Z)/16:0) + 1,2-Diacyl-sn-glycerol(16:0/16:0) → 1-20:5(5Z,8Z,11Z,14Z,17Z)-2-lysophosphatidylethanolamine + Triacylglycerol (16:0/16:0/16:0) | cytoplasm | - | G_303064 | -
Phospholipid: diacylglycerol acyltransferase (16:1(9Z)/20:4(5Z,8Z,11Z,14Z)/16:0) | Phosphatidylethanolamine(20:5(5Z,8Z,11Z,14Z,17Z)/16:0) + 1,2-Diacyl-sn-glycerol(16:1(9Z)/20:4(5Z,8Z,11Z,14Z)) → 1-20:5(5Z,8Z,11Z,14Z,17Z)-2-lysophosphatidylethanolamine + Triacylglycerol (16:1(9Z)/20:4(5Z,8Z,11Z,14Z)/16:0) | cytoplasm | - | G_303064 | -
Phospholipid: diacylglycerol acyltransferase (16:0/16:0/18:2(9Z,12Z)) | Phosphatidylcholine(18:0/18:2(9Z,12Z)) + 1,2-Diacyl-sn-glycerol(16:0/16:0) → Triacylglycerol (16:0/16:0/18:2(9Z,12Z)) + 1-18:0-2-lysophosphatidylcholine | cytoplasm | - | G_303064 | -
Phospholipid: diacylglycerol acyltransferase (18:2(9Z,12Z)/20:5(5Z,8Z,11Z,14Z,17Z)/18:3(6Z,9Z,12Z)) | Phosphatidylcholine(16:0/18:3(6Z,9Z,12Z)) + 1,2-Diacyl-sn-glycerol(18:2(9Z,12Z)/20:5(5Z,8Z,11Z,14Z,17Z)) → Triacylglycerol (18:2(9Z,12Z)/20:5(5Z,8Z,11Z,14Z,17Z)/18:3(6Z,9Z,12Z)) + 1-16:0-2-lysophosphatidylcholine | cytoplasm | - | G_303064 | -
Phospholipid: diacylglycerol acyltransferase (16:1(9Z)/16:1(9Z)/18:2(9Z,12Z)) | Phosphatidylcholine(22:6(4Z,7Z,10Z,13Z,16Z,19Z)/18:2(9Z,12Z)) + 1,2-Diacyl-sn-glycerol(16:1(9Z)/16:1(9Z)) → 1-22:6(4Z,7Z,10Z,13Z,16Z,19Z)-2-lysophosphatidylcholine + Triacylglycerol (16:1(9Z)/16:1(9Z)/18:2(9Z,12Z)) | cytoplasm | - | G_303064 | -
Phospholipid: diacylglycerol acyltransferase (16:1(9Z)/14:0/18:3(6Z,9Z,12Z)) | Phosphatidylcholine(14:0/18:3(6Z,9Z,12Z)) + 1,2-Diacyl-sn-glycerol(16:1(9Z)/14:0) → Triacylglycerol (16:1(9Z)/14:0/18:3(6Z,9Z,12Z)) + 1-14:0-2-lysophosphatidylcholine | cytoplasm | - | G_303064 | -
Phospholipid: diacylglycerol acyltransferase (20:5(5Z,8Z,11Z,14Z,17Z)/20:5(5Z,8Z,11Z,14Z,17Z)/18:2(9Z,12Z)) | 1,2-Diacyl-sn-glycerol(20:5(5Z,8Z,11Z,14Z,17Z)/20:5(5Z,8Z,11Z,14Z,17Z)) + Phosphatidylethanolamine(16:0/18:2(9Z,12Z)) → Triacylglycerol (20:5(5Z,8Z,11Z,14Z,17Z)/20:5(5Z,8Z,11Z,14Z,17Z)/18:2(9Z,12Z)) + 1-16:0-2-lysophosphatidylethanolamine | cytoplasm | - | G_303064 | -
Acyl-CoA: diacylglycerol acyltransferase (18:2(9Z,12Z)/20:5(5Z,8Z,11Z,14Z,17Z)/18:2(9Z,12Z)) | (9Z,12Z)-octadecadienoyl-CoA + 1,2-Diacyl-sn-glycerol(18:2(9Z,12Z)/20:5(5Z,8Z,11Z,14Z,17Z)) → Triacylglycerol (18:2(9Z,12Z)/20:5(5Z,8Z,11Z,14Z,17Z)/18:2(9Z,12Z)) + CoA | cytoplasm | - | ((G_311361 or G_301003) or G_309221) or G_310980 | -
Phospholipid: diacylglycerol acyltransferase (18:2(9Z,12Z)/20:5(5Z,8Z,11Z,14Z,17Z)/18:2(9Z,12Z)) | Phosphatidylethanolamine(18:2(9Z,12Z)/18:2(9Z,12Z)) + 1,2-Diacyl-sn-glycerol(18:2(9Z,12Z)/20:5(5Z,8Z,11Z,14Z,17Z)) → 1-18:2(9Z,12Z)-2-lysophosphatidylethanolamine + Triacylglycerol (18:2(9Z,12Z)/20:5(5Z,8Z,11Z,14Z,17Z)/18:2(9Z,12Z)) | cytoplasm | - | G_303064 | -
Phospholipid: diacylglycerol acyltransferase (16:0/16:1(9Z)/16:0) | 1,2-Diacyl-sn-glycerol(16:0/16:1(9Z)) + Phosphatidylcholine(18:1(9Z)/16:0) → Triacylglycerol (16:0/16:1(9Z)/16:0) + 1-18:1(9Z)-2-lysophosphatidylcholine | cytoplasm | - | G_303064 | -
Phospholipid: diacylglycerol acyltransferase (18:1(9Z)/16:0/16:0) | 1,2-Diacyl-sn-glycerol(18:1(9Z)/16:0) + Phosphatidylcholine(22:6(4Z,7Z,10Z,13Z,16Z,19Z)/16:0) → 1-22:6(4Z,7Z,10Z,13Z,16Z,19Z)-2-lysophosphatidylcholine + Triacylglycerol (18:1(9Z)/16:0/16:0) | cytoplasm | - | G_303064 | -
Phospholipid: diacylglycerol acyltransferase (16:1(9Z)/16:1(9Z)/18:2(9Z,12Z)) | Phosphatidylethanolamine(16:0/18:2(9Z,12Z)) + 1,2-Diacyl-sn-glycerol(16:1(9Z)/16:1(9Z)) → Triacylglycerol (16:1(9Z)/16:1(9Z)/18:2(9Z,12Z)) + 1-16:0-2-lysophosphatidylethanolamine | cytoplasm | - | G_303064 | -
Phospholipid: diacylglycerol acyltransferase (14:0/16:1(9Z)/16:0) | 1,2-Diacyl-sn-glycerol(14:0/16:1(9Z)) + Phosphatidylcholine(16:0/16:0) → Triacylglycerol (14:0/16:1(9Z)/16:0) + 1-16:0-2-lysophosphatidylcholine | cytoplasm | - | G_303064 | -
Phospholipid: diacylglycerol acyltransferase (16:1(9Z)/20:5(5Z,8Z,11Z,14Z,17Z)/18:3(6Z,9Z,12Z)) | 1,2-Diacyl-sn-glycerol(16:1(9Z)/20:5(5Z,8Z,11Z,14Z,17Z)) + Phosphatidylcholine(20:5(5Z,8Z,11Z,14Z,17Z)/18:3(6Z,9Z,12Z)) → 1-20:5(5Z,8Z,11Z,14Z,17Z)-2-lysophosphatidylcholine + Triacylglycerol (16:1(9Z)/20:5(5Z,8Z,11Z,14Z,17Z)/18:3(6Z,9Z,12Z)) | cytoplasm | - | G_303064 | -
Phospholipid: diacylglycerol acyltransferase (16:1(9Z)/16:1(9Z)/18:3(6Z,9Z,12Z)) | Phosphatidylethanolamine(18:2(9Z,12Z)/18:3(6Z,9Z,12Z)) + 1,2-Diacyl-sn-glycerol(16:1(9Z)/16:1(9Z)) → Triacylglycerol (16:1(9Z)/16:1(9Z)/18:3(6Z,9Z,12Z)) + 1-18:2(9Z,12Z)-2-lysophosphatidylethanolamine | cytoplasm | - | G_303064 | -
Phospholipid: diacylglycerol acyltransferase (18:1(9Z)/16:1(9Z)/18:1(9Z)) | 1,2-Diacyl-sn-glycerol(18:1(9Z)/16:1(9Z)) + Phosphatidylcholine(14:0/18:1(9Z)) → 1-14:0-2-lysophosphatidylcholine + Triacylglycerol (18:1(9Z)/16:1(9Z)/18:1(9Z)) | cytoplasm | - | G_303064 | -
Phospholipid: diacylglycerol acyltransferase (16:1(9Z)/20:5(5Z,8Z,11Z,14Z,17Z)/16:0) | 1,2-Diacyl-sn-glycerol(16:1(9Z)/20:5(5Z,8Z,11Z,14Z,17Z)) + Phosphatidylethanolamine(18:0/16:0) → Triacylglycerol (16:1(9Z)/20:5(5Z,8Z,11Z,14Z,17Z)/16:0) + 1-18:0-2-lysophosphatidylethanolamine | cytoplasm | - | G_303064 | -
Phospholipid: diacylglycerol acyltransferase (18:1(9Z)/16:0/16:1(9Z)) | Phosphatidylethanolamine(18:0/16:1(9Z)) + 1,2-Diacyl-sn-glycerol(18:1(9Z)/16:0) → Triacylglycerol (18:1(9Z)/16:0/16:1(9Z)) + 1-18:0-2-lysophosphatidylethanolamine | cytoplasm | - | G_303064 | -
Phospholipid: diacylglycerol acyltransferase (16:0/20:5(5Z,8Z,11Z,14Z,17Z)/20:4(5Z,8Z,11Z,14Z)) | 1,2-Diacyl-sn-glycerol(16:0/20:5(5Z,8Z,11Z,14Z,17Z)) + Phosphatidylcholine(16:1(9Z)/20:4(5Z,8Z,11Z,14Z)) → Triacylglycerol (16:0/20:5(5Z,8Z,11Z,14Z,17Z)/20:4(5Z,8Z,11Z,14Z)) + 1-16:1(9Z)-2-lysophosphatidylcholine | cytoplasm | - | G_303064 | -
Phospholipid: diacylglycerol acyltransferase (20:5(5Z,8Z,11Z,14Z,17Z)/20:5(5Z,8Z,11Z,14Z,17Z)/20:4(5Z,8Z,11Z,14Z)) | 1,2-Diacyl-sn-glycerol(20:5(5Z,8Z,11Z,14Z,17Z)/20:5(5Z,8Z,11Z,14Z,17Z)) + Phosphatidylcholine(22:6(4Z,7Z,10Z,13Z,16Z,19Z)/20:4(5Z,8Z,11Z,14Z)) → Triacylglycerol (20:5(5Z,8Z,11Z,14Z,17Z)/20:5(5Z,8Z,11Z,14Z,17Z)/20:4(5Z,8Z,11Z,14Z)) + 1-22:6(4Z,7Z,10Z,13Z,16Z,19Z)-2-lysophosphatidylcholine | cytoplasm | - | G_303064 | -
Phospholipid: diacylglycerol acyltransferase (16:1(9Z)/20:5(5Z,8Z,11Z,14Z,17Z)/20:5(5Z,8Z,11Z,14Z,17Z)) | 1,2-Diacyl-sn-glycerol(16:1(9Z)/20:5(5Z,8Z,11Z,14Z,17Z)) + Phosphatidylcholine(20:5(5Z,8Z,11Z,14Z,17Z)/20:5(5Z,8Z,11Z,14Z,17Z)) → 1-20:5(5Z,8Z,11Z,14Z,17Z)-2-lysophosphatidylcholine + Triacylglycerol (16:1(9Z)/20:5(5Z,8Z,11Z,14Z,17Z)/20:5(5Z,8Z,11Z,14Z,17Z)) | cytoplasm | - | G_303064 | -
Phospholipid: diacylglycerol acyltransferase (22:6(4Z,7Z,10Z,13Z,16Z,19Z)/20:5(5Z,8Z,11Z,14Z,17Z)/20:4(5Z,8Z,11Z,14Z)) | Phosphatidylethanolamine(18:0/20:4(5Z,8Z,11Z,14Z)) + 1,2-Diacyl-sn-glycerol(22:6(4Z,7Z,10Z,13Z,16Z,19Z)/20:5(5Z,8Z,11Z,14Z,17Z)) → Triacylglycerol (22:6(4Z,7Z,10Z,13Z,16Z,19Z)/20:5(5Z,8Z,11Z,14Z,17Z)/20:4(5Z,8Z,11Z,14Z)) + 1-18:0-2-lysophosphatidylethanolamine | cytoplasm | - | G_303064 | -
Phospholipid: diacylglycerol acyltransferase (14:0/20:5(5Z,8Z,11Z,14Z,17Z)/16:0) | Phosphatidylethanolamine(20:5(5Z,8Z,11Z,14Z,17Z)/16:0) + 1,2-Diacyl-sn-glycerol(14:0/20:5(5Z,8Z,11Z,14Z,17Z)) → 1-20:5(5Z,8Z,11Z,14Z,17Z)-2-lysophosphatidylethanolamine + Triacylglycerol (14:0/20:5(5Z,8Z,11Z,14Z,17Z)/16:0) | cytoplasm | - | G_303064 | -
Phospholipid: diacylglycerol acyltransferase (16:1(9Z)/20:5(5Z,8Z,11Z,14Z,17Z)/16:0) | 1,2-Diacyl-sn-glycerol(16:1(9Z)/20:5(5Z,8Z,11Z,14Z,17Z)) + Phosphatidylethanolamine(14:0/16:0) → 1-14:0-2-lysophosphatidylethanolamine + Triacylglycerol (16:1(9Z)/20:5(5Z,8Z,11Z,14Z,17Z)/16:0) | cytoplasm | - | G_303064 | -
Phospholipid: diacylglycerol acyltransferase (22:6(4Z,7Z,10Z,13Z,16Z,19Z)/20:5(5Z,8Z,11Z,14Z,17Z)/22:6(4Z,7Z,10Z,13Z,16Z,19Z)) | Phosphatidylcholine(14:0/22:6(4Z,7Z,10Z,13Z,16Z,19Z)) + 1,2-Diacyl-sn-glycerol(22:6(4Z,7Z,10Z,13Z,16Z,19Z)/20:5(5Z,8Z,11Z,14Z,17Z)) → 1-14:0-2-lysophosphatidylcholine + Triacylglycerol (22:6(4Z,7Z,10Z,13Z,16Z,19Z)/20:5(5Z,8Z,11Z,14Z,17Z)/22:6(4Z,7Z,10Z,13Z,16Z,19Z)) | cytoplasm | - | G_303064 | -
Phospholipid: diacylglycerol acyltransferase (16:1(9Z)/20:4(5Z,8Z,11Z,14Z)/16:1(9Z)) | 1,2-Diacyl-sn-glycerol(16:1(9Z)/20:4(5Z,8Z,11Z,14Z)) + Phosphatidylcholine(16:1(9Z)/16:1(9Z)) → Triacylglycerol (16:1(9Z)/20:4(5Z,8Z,11Z,14Z)/16:1(9Z)) + 1-16:1(9Z)-2-lysophosphatidylcholine | cytoplasm | - | G_303064 | -
Phospholipid: diacylglycerol acyltransferase (14:0/20:5(5Z,8Z,11Z,14Z,17Z)/18:3(6Z,9Z,12Z)) | 1,2-Diacyl-sn-glycerol(14:0/20:5(5Z,8Z,11Z,14Z,17Z)) + Phosphatidylcholine(14:0/18:3(6Z,9Z,12Z)) → Triacylglycerol (14:0/20:5(5Z,8Z,11Z,14Z,17Z)/18:3(6Z,9Z,12Z)) + 1-14:0-2-lysophosphatidylcholine | cytoplasm | - | G_303064 | -
Phospholipid: diacylglycerol acyltransferase (14:0/20:5(5Z,8Z,11Z,14Z,17Z)/20:5(5Z,8Z,11Z,14Z,17Z)) | 1,2-Diacyl-sn-glycerol(14:0/20:5(5Z,8Z,11Z,14Z,17Z)) + Phosphatidylcholine(18:2(9Z,12Z)/20:5(5Z,8Z,11Z,14Z,17Z)) → Triacylglycerol (14:0/20:5(5Z,8Z,11Z,14Z,17Z)/20:5(5Z,8Z,11Z,14Z,17Z)) + 1-18:2(9Z,12Z)-2-lysophosphatidylcholine | cytoplasm | - | G_303064 | -
Acyl-ACP: diacylglycerol acyltransferase (18:1(9Z)/16:1(9Z)/16:1(9Z)) | (9Z)-hexadecenoyl-[acyl-carrier protein] + 1,2-Diacyl-sn-glycerol(18:1(9Z)/16:1(9Z)) → Acyl-carrier protein + Triacylglycerol (18:1(9Z)/16:1(9Z)/16:1(9Z)) | chloroplast | - | G_305413 | -
Phospholipid: diacylglycerol acyltransferase (16:0/20:5(5Z,8Z,11Z,14Z,17Z)/18:2(9Z,12Z)) | 1,2-Diacyl-sn-glycerol(16:0/20:5(5Z,8Z,11Z,14Z,17Z)) + Phosphatidylethanolamine(18:2(9Z,12Z)/18:2(9Z,12Z)) → 1-18:2(9Z,12Z)-2-lysophosphatidylethanolamine + Triacylglycerol (16:0/20:5(5Z,8Z,11Z,14Z,17Z)/18:2(9Z,12Z)) | cytoplasm | - | G_303064 | -
Phospholipid: diacylglycerol acyltransferase (16:0/20:4(5Z,8Z,11Z,14Z)/16:0) | Phosphatidylethanolamine(18:2(9Z,12Z)/16:0) + 1,2-Diacyl-sn-glycerol(16:0/20:4(5Z,8Z,11Z,14Z)) → 1-18:2(9Z,12Z)-2-lysophosphatidylethanolamine + Triacylglycerol (16:0/20:4(5Z,8Z,11Z,14Z)/16:0) | cytoplasm | - | G_303064 | -
Phospholipid: diacylglycerol acyltransferase (16:1(9Z)/20:5(5Z,8Z,11Z,14Z,17Z)/20:4(5Z,8Z,11Z,14Z)) | 1,2-Diacyl-sn-glycerol(16:1(9Z)/20:5(5Z,8Z,11Z,14Z,17Z)) + Phosphatidylcholine(18:0/20:4(5Z,8Z,11Z,14Z)) → Triacylglycerol (16:1(9Z)/20:5(5Z,8Z,11Z,14Z,17Z)/20:4(5Z,8Z,11Z,14Z)) + 1-18:0-2-lysophosphatidylcholine | cytoplasm | - | G_303064 | -
Acyl-CoA: diacylglycerol acyltransferase (16:1(9Z)/20:4(5Z,8Z,11Z,14Z)/16:0) | 1,2-Diacyl-sn-glycerol(16:1(9Z)/20:4(5Z,8Z,11Z,14Z)) + Palmitoyl-CoA (C16:0) → Triacylglycerol (16:1(9Z)/20:4(5Z,8Z,11Z,14Z)/16:0) + CoA | cytoplasm | - | ((G_311361 or G_301003) or G_309221) or G_310980 | -
Phospholipid: diacylglycerol acyltransferase (16:0/16:1(9Z)/16:1(9Z)) | Phosphatidylethanolamine(16:0/16:1(9Z)) + 1,2-Diacyl-sn-glycerol(16:0/16:1(9Z)) → Triacylglycerol (16:0/16:1(9Z)/16:1(9Z)) + 1-16:0-2-lysophosphatidylethanolamine | cytoplasm | - | G_303064 | -
Phospholipid: diacylglycerol acyltransferase (14:0/20:5(5Z,8Z,11Z,14Z,17Z)/20:4(5Z,8Z,11Z,14Z)) | 1,2-Diacyl-sn-glycerol(14:0/20:5(5Z,8Z,11Z,14Z,17Z)) + Phosphatidylethanolamine(18:1(9Z)/20:4(5Z,8Z,11Z,14Z)) → 1-18:1(9Z)-2-lysophosphatidylethanolamine + Triacylglycerol (14:0/20:5(5Z,8Z,11Z,14Z,17Z)/20:4(5Z,8Z,11Z,14Z)) | cytoplasm | - | G_303064 | -
Phospholipid: diacylglycerol acyltransferase (16:1(9Z)/14:0/16:0) | Phosphatidylcholine(16:1(9Z)/16:0) + 1,2-Diacyl-sn-glycerol(16:1(9Z)/14:0) → Triacylglycerol (16:1(9Z)/14:0/16:0) + 1-16:1(9Z)-2-lysophosphatidylcholine | cytoplasm | - | G_303064 | -
Phospholipid: diacylglycerol acyltransferase (16:1(9Z)/16:0/18:2(9Z,12Z)) | 1,2-Diacyl-sn-glycerol(16:1(9Z)/16:0) + Phosphatidylcholine(16:0/18:2(9Z,12Z)) → Triacylglycerol (16:1(9Z)/16:0/18:2(9Z,12Z)) + 1-16:0-2-lysophosphatidylcholine | cytoplasm | - | G_303064 | -
Phospholipid: diacylglycerol acyltransferase (16:1(9Z)/14:0/18:2(9Z,12Z)) | Phosphatidylethanolamine(16:1(9Z)/18:2(9Z,12Z)) + 1,2-Diacyl-sn-glycerol(16:1(9Z)/14:0) → Triacylglycerol (16:1(9Z)/14:0/18:2(9Z,12Z)) + 1-16:1(9Z)-2-lysophosphatidylethanolamine | cytoplasm | - | G_303064 | -
Phospholipid: diacylglycerol acyltransferase (14:0/20:5(5Z,8Z,11Z,14Z,17Z)/18:2(9Z,12Z)) | 1,2-Diacyl-sn-glycerol(14:0/20:5(5Z,8Z,11Z,14Z,17Z)) + Phosphatidylcholine(14:0/18:2(9Z,12Z)) → 1-14:0-2-lysophosphatidylcholine + Triacylglycerol (14:0/20:5(5Z,8Z,11Z,14Z,17Z)/18:2(9Z,12Z)) | cytoplasm | - | G_303064 | -
Phospholipid: diacylglycerol acyltransferase (14:0/20:5(5Z,8Z,11Z,14Z,17Z)/18:3(6Z,9Z,12Z)) | 1,2-Diacyl-sn-glycerol(14:0/20:5(5Z,8Z,11Z,14Z,17Z)) + Phosphatidylethanolamine(22:6(4Z,7Z,10Z,13Z,16Z,19Z)/18:3(6Z,9Z,12Z)) → 1-22:6(4Z,7Z,10Z,13Z,16Z,19Z)-2-lysophosphatidylethanolamine + Triacylglycerol (14:0/20:5(5Z,8Z,11Z,14Z,17Z)/18:3(6Z,9Z,12Z)) | cytoplasm | - | G_303064 | -
Phospholipid: diacylglycerol acyltransferase (16:1(9Z)/16:1(9Z)/16:1(9Z)) | Phosphatidylethanolamine(16:0/16:1(9Z)) + 1,2-Diacyl-sn-glycerol(16:1(9Z)/16:1(9Z)) → 1-16:0-2-lysophosphatidylethanolamine + Triacylglycerol (16:1(9Z)/16:1(9Z)/16:1(9Z)) | cytoplasm | - | G_303064 | -
Phospholipid: diacylglycerol acyltransferase (16:1(9Z)/14:0/16:1(9Z)) | Phosphatidylcholine(20:5(5Z,8Z,11Z,14Z,17Z)/16:1(9Z)) + 1,2-Diacyl-sn-glycerol(16:1(9Z)/14:0) → 1-20:5(5Z,8Z,11Z,14Z,17Z)-2-lysophosphatidylcholine + Triacylglycerol (16:1(9Z)/14:0/16:1(9Z)) | cytoplasm | - | G_303064 | -
Phospholipid: diacylglycerol acyltransferase (16:1(9Z)/20:5(5Z,8Z,11Z,14Z,17Z)/22:6(4Z,7Z,10Z,13Z,16Z,19Z)) | Phosphatidylethanolamine(16:1(9Z)/22:6(4Z,7Z,10Z,13Z,16Z,19Z)) + 1,2-Diacyl-sn-glycerol(16:1(9Z)/20:5(5Z,8Z,11Z,14Z,17Z)) → Triacylglycerol (16:1(9Z)/20:5(5Z,8Z,11Z,14Z,17Z)/22:6(4Z,7Z,10Z,13Z,16Z,19Z)) + 1-16:1(9Z)-2-lysophosphatidylethanolamine | cytoplasm | - | G_303064 | -
Phospholipid: diacylglycerol acyltransferase (18:1(9Z)/20:5(5Z,8Z,11Z,14Z,17Z)/22:6(4Z,7Z,10Z,13Z,16Z,19Z)) | Phosphatidylethanolamine(18:1(9Z)/22:6(4Z,7Z,10Z,13Z,16Z,19Z)) + 1,2-Diacyl-sn-glycerol(18:1(9Z)/20:5(5Z,8Z,11Z,14Z,17Z)) → 1-18:1(9Z)-2-lysophosphatidylethanolamine + Triacylglycerol (18:1(9Z)/20:5(5Z,8Z,11Z,14Z,17Z)/22:6(4Z,7Z,10Z,13Z,16Z,19Z)) | cytoplasm | - | G_303064 | -
Phospholipid: diacylglycerol acyltransferase (18:2(9Z,12Z)/16:0/16:1(9Z)) | Phosphatidylcholine(18:2(9Z,12Z)/16:1(9Z)) + 1,2-Diacyl-sn-glycerol(18:2(9Z,12Z)/16:0) → 1-18:2(9Z,12Z)-2-lysophosphatidylcholine + Triacylglycerol (18:2(9Z,12Z)/16:0/16:1(9Z)) | cytoplasm | - | G_303064 | -
Phospholipid: diacylglycerol acyltransferase (20:5(5Z,8Z,11Z,14Z,17Z)/20:5(5Z,8Z,11Z,14Z,17Z)/20:4(5Z,8Z,11Z,14Z)) | Phosphatidylethanolamine(14:0/20:4(5Z,8Z,11Z,14Z)) + 1,2-Diacyl-sn-glycerol(20:5(5Z,8Z,11Z,14Z,17Z)/20:5(5Z,8Z,11Z,14Z,17Z)) → Triacylglycerol (20:5(5Z,8Z,11Z,14Z,17Z)/20:5(5Z,8Z,11Z,14Z,17Z)/20:4(5Z,8Z,11Z,14Z)) + 1-14:0-2-lysophosphatidylethanolamine | cytoplasm | - | G_303064 | -
Phospholipid: diacylglycerol acyltransferase (16:1(9Z)/16:0/20:5(5Z,8Z,11Z,14Z,17Z)) | 1,2-Diacyl-sn-glycerol(16:1(9Z)/16:0) + Phosphatidylethanolamine(16:0/20:5(5Z,8Z,11Z,14Z,17Z)) → Triacylglycerol (16:1(9Z)/16:0/20:5(5Z,8Z,11Z,14Z,17Z)) + 1-16:0-2-lysophosphatidylethanolamine | cytoplasm | - | G_303064 | -
Phospholipid: diacylglycerol acyltransferase (16:0/20:5(5Z,8Z,11Z,14Z,17Z)/22:6(4Z,7Z,10Z,13Z,16Z,19Z)) | 1,2-Diacyl-sn-glycerol(16:0/20:5(5Z,8Z,11Z,14Z,17Z)) + Phosphatidylcholine(14:0/22:6(4Z,7Z,10Z,13Z,16Z,19Z)) → 1-14:0-2-lysophosphatidylcholine + Triacylglycerol (16:0/20:5(5Z,8Z,11Z,14Z,17Z)/22:6(4Z,7Z,10Z,13Z,16Z,19Z)) | cytoplasm | - | G_303064 | -
Phospholipid: diacylglycerol acyltransferase (16:0/20:5(5Z,8Z,11Z,14Z,17Z)/18:3(6Z,9Z,12Z)) | 1,2-Diacyl-sn-glycerol(16:0/20:5(5Z,8Z,11Z,14Z,17Z)) + Phosphatidylethanolamine(20:5(5Z,8Z,11Z,14Z,17Z)/18:3(6Z,9Z,12Z)) → 1-20:5(5Z,8Z,11Z,14Z,17Z)-2-lysophosphatidylethanolamine + Triacylglycerol (16:0/20:5(5Z,8Z,11Z,14Z,17Z)/18:3(6Z,9Z,12Z)) | cytoplasm | - | G_303064 | -
Phospholipid: diacylglycerol acyltransferase (16:0/20:5(5Z,8Z,11Z,14Z,17Z)/22:6(4Z,7Z,10Z,13Z,16Z,19Z)) | 1,2-Diacyl-sn-glycerol(16:0/20:5(5Z,8Z,11Z,14Z,17Z)) + Phosphatidylcholine(18:2(9Z,12Z)/22:6(4Z,7Z,10Z,13Z,16Z,19Z)) → 1-18:2(9Z,12Z)-2-lysophosphatidylcholine + Triacylglycerol (16:0/20:5(5Z,8Z,11Z,14Z,17Z)/22:6(4Z,7Z,10Z,13Z,16Z,19Z)) | cytoplasm | - | G_303064 | -
Phospholipid: diacylglycerol acyltransferase (18:1(9Z)/16:0/16:0) | 1,2-Diacyl-sn-glycerol(18:1(9Z)/16:0) + Phosphatidylethanolamine(16:1(9Z)/16:0) → 1-16:1(9Z)-2-lysophosphatidylethanolamine + Triacylglycerol (18:1(9Z)/16:0/16:0) | cytoplasm | - | G_303064 | -
Phospholipid: diacylglycerol acyltransferase (16:1(9Z)/16:0/16:0) | Phosphatidylethanolamine(20:5(5Z,8Z,11Z,14Z,17Z)/16:0) + 1,2-Diacyl-sn-glycerol(16:1(9Z)/16:0) → Triacylglycerol (16:1(9Z)/16:0/16:0) + 1-20:5(5Z,8Z,11Z,14Z,17Z)-2-lysophosphatidylethanolamine | cytoplasm | - | G_303064 | -
Phospholipid: diacylglycerol acyltransferase (18:1(9Z)/20:5(5Z,8Z,11Z,14Z,17Z)/22:6(4Z,7Z,10Z,13Z,16Z,19Z)) | Phosphatidylcholine(16:0/22:6(4Z,7Z,10Z,13Z,16Z,19Z)) + 1,2-Diacyl-sn-glycerol(18:1(9Z)/20:5(5Z,8Z,11Z,14Z,17Z)) → 1-16:0-2-lysophosphatidylcholine + Triacylglycerol (18:1(9Z)/20:5(5Z,8Z,11Z,14Z,17Z)/22:6(4Z,7Z,10Z,13Z,16Z,19Z)) | cytoplasm | - | G_303064 | -
Phospholipid: diacylglycerol acyltransferase (16:1(9Z)/20:5(5Z,8Z,11Z,14Z,17Z)/20:4(5Z,8Z,11Z,14Z)) | 1,2-Diacyl-sn-glycerol(16:1(9Z)/20:5(5Z,8Z,11Z,14Z,17Z)) + Phosphatidylcholine(18:1(9Z)/20:4(5Z,8Z,11Z,14Z)) → Triacylglycerol (16:1(9Z)/20:5(5Z,8Z,11Z,14Z,17Z)/20:4(5Z,8Z,11Z,14Z)) + 1-18:1(9Z)-2-lysophosphatidylcholine | cytoplasm | - | G_303064 | -
Phospholipid: diacylglycerol acyltransferase (14:0/20:5(5Z,8Z,11Z,14Z,17Z)/20:4(5Z,8Z,11Z,14Z)) | 1,2-Diacyl-sn-glycerol(14:0/20:5(5Z,8Z,11Z,14Z,17Z)) + Phosphatidylcholine(16:0/20:4(5Z,8Z,11Z,14Z)) → Triacylglycerol (14:0/20:5(5Z,8Z,11Z,14Z,17Z)/20:4(5Z,8Z,11Z,14Z)) + 1-16:0-2-lysophosphatidylcholine | cytoplasm | - | G_303064 | -
Phospholipid: diacylglycerol acyltransferase (14:0/20:5(5Z,8Z,11Z,14Z,17Z)/18:2(9Z,12Z)) | 1,2-Diacyl-sn-glycerol(14:0/20:5(5Z,8Z,11Z,14Z,17Z)) + Phosphatidylethanolamine(16:0/18:2(9Z,12Z)) → 1-16:0-2-lysophosphatidylethanolamine + Triacylglycerol (14:0/20:5(5Z,8Z,11Z,14Z,17Z)/18:2(9Z,12Z)) | cytoplasm | - | G_303064 | -
Phospholipid: diacylglycerol acyltransferase (22:6(4Z,7Z,10Z,13Z,16Z,19Z)/20:5(5Z,8Z,11Z,14Z,17Z)/22:6(4Z,7Z,10Z,13Z,16Z,19Z)) | Phosphatidylethanolamine(16:1(9Z)/22:6(4Z,7Z,10Z,13Z,16Z,19Z)) + 1,2-Diacyl-sn-glycerol(22:6(4Z,7Z,10Z,13Z,16Z,19Z)/20:5(5Z,8Z,11Z,14Z,17Z)) → 1-16:1(9Z)-2-lysophosphatidylethanolamine + Triacylglycerol (22:6(4Z,7Z,10Z,13Z,16Z,19Z)/20:5(5Z,8Z,11Z,14Z,17Z)/22:6(4Z,7Z,10Z,13Z,16Z,19Z)) | cytoplasm | - | G_303064 | -
Phospholipid: diacylglycerol acyltransferase (14:0/20:4(5Z,8Z,11Z,14Z)/16:1(9Z)) | 1,2-Diacyl-sn-glycerol(14:0/20:4(5Z,8Z,11Z,14Z)) + Phosphatidylcholine(16:1(9Z)/16:1(9Z)) → Triacylglycerol (14:0/20:4(5Z,8Z,11Z,14Z)/16:1(9Z)) + 1-16:1(9Z)-2-lysophosphatidylcholine | cytoplasm | - | G_303064 | -
Phospholipid: diacylglycerol acyltransferase (18:1(9Z)/20:5(5Z,8Z,11Z,14Z,17Z)/20:5(5Z,8Z,11Z,14Z,17Z)) | 1,2-Diacyl-sn-glycerol(18:1(9Z)/20:5(5Z,8Z,11Z,14Z,17Z)) + Phosphatidylcholine(22:6(4Z,7Z,10Z,13Z,16Z,19Z)/20:5(5Z,8Z,11Z,14Z,17Z)) → 1-22:6(4Z,7Z,10Z,13Z,16Z,19Z)-2-lysophosphatidylcholine + Triacylglycerol (18:1(9Z)/20:5(5Z,8Z,11Z,14Z,17Z)/20:5(5Z,8Z,11Z,14Z,17Z)) | cytoplasm | - | G_303064 | -
Phospholipid: diacylglycerol acyltransferase (14:0/14:0/16:1(9Z)) | Phosphatidylcholine(18:1(9Z)/16:1(9Z)) + 1,2-Diacyl-sn-glycerol(14:0/14:0) → Triacylglycerol (14:0/14:0/16:1(9Z)) + 1-18:1(9Z)-2-lysophosphatidylcholine | cytoplasm | - | G_303064 | -
Phospholipid: diacylglycerol acyltransferase (18:2(9Z,12Z)/20:5(5Z,8Z,11Z,14Z,17Z)/18:3(6Z,9Z,12Z)) | Phosphatidylethanolamine(16:1(9Z)/18:3(6Z,9Z,12Z)) + 1,2-Diacyl-sn-glycerol(18:2(9Z,12Z)/20:5(5Z,8Z,11Z,14Z,17Z)) → 1-16:1(9Z)-2-lysophosphatidylethanolamine + Triacylglycerol (18:2(9Z,12Z)/20:5(5Z,8Z,11Z,14Z,17Z)/18:3(6Z,9Z,12Z)) | cytoplasm | - | G_303064 | -
Phospholipid: diacylglycerol acyltransferase (16:1(9Z)/20:5(5Z,8Z,11Z,14Z,17Z)/16:0) | 1,2-Diacyl-sn-glycerol(16:1(9Z)/20:5(5Z,8Z,11Z,14Z,17Z)) + Phosphatidylcholine(14:0/16:0) → 1-14:0-2-lysophosphatidylcholine + Triacylglycerol (16:1(9Z)/20:5(5Z,8Z,11Z,14Z,17Z)/16:0) | cytoplasm | - | G_303064 | -
Phospholipid: diacylglycerol acyltransferase (16:0/16:1(9Z)/16:1(9Z)) | 1,2-Diacyl-sn-glycerol(16:0/16:1(9Z)) + Phosphatidylcholine(20:5(5Z,8Z,11Z,14Z,17Z)/16:1(9Z)) → 1-20:5(5Z,8Z,11Z,14Z,17Z)-2-lysophosphatidylcholine + Triacylglycerol (16:0/16:1(9Z)/16:1(9Z)) | cytoplasm | - | G_303064 | -
Phospholipid: diacylglycerol acyltransferase (22:6(4Z,7Z,10Z,13Z,16Z,19Z)/20:5(5Z,8Z,11Z,14Z,17Z)/20:4(5Z,8Z,11Z,14Z)) | 1,2-Diacyl-sn-glycerol(22:6(4Z,7Z,10Z,13Z,16Z,19Z)/20:5(5Z,8Z,11Z,14Z,17Z)) + Phosphatidylcholine(18:2(9Z,12Z)/20:4(5Z,8Z,11Z,14Z)) → 1-18:2(9Z,12Z)-2-lysophosphatidylcholine + Triacylglycerol (22:6(4Z,7Z,10Z,13Z,16Z,19Z)/20:5(5Z,8Z,11Z,14Z,17Z)/20:4(5Z,8Z,11Z,14Z)) | cytoplasm | - | G_303064 | -
Phospholipid: diacylglycerol acyltransferase (18:1(9Z)/16:1(9Z)/18:1(9Z)) | 1,2-Diacyl-sn-glycerol(18:1(9Z)/16:1(9Z)) + Phosphatidylethanolamine(20:5(5Z,8Z,11Z,14Z,17Z)/18:1(9Z)) → 1-20:5(5Z,8Z,11Z,14Z,17Z)-2-lysophosphatidylethanolamine + Triacylglycerol (18:1(9Z)/16:1(9Z)/18:1(9Z)) | cytoplasm | - | G_303064 | -
Phospholipid: diacylglycerol acyltransferase (18:2(9Z,12Z)/20:5(5Z,8Z,11Z,14Z,17Z)/18:2(9Z,12Z)) | Phosphatidylcholine(22:6(4Z,7Z,10Z,13Z,16Z,19Z)/18:2(9Z,12Z)) + 1,2-Diacyl-sn-glycerol(18:2(9Z,12Z)/20:5(5Z,8Z,11Z,14Z,17Z)) → 1-22:6(4Z,7Z,10Z,13Z,16Z,19Z)-2-lysophosphatidylcholine + Triacylglycerol (18:2(9Z,12Z)/20:5(5Z,8Z,11Z,14Z,17Z)/18:2(9Z,12Z)) | cytoplasm | - | G_303064 | -
Phospholipid: diacylglycerol acyltransferase (16:0/20:5(5Z,8Z,11Z,14Z,17Z)/16:0) | 1,2-Diacyl-sn-glycerol(16:0/20:5(5Z,8Z,11Z,14Z,17Z)) + Phosphatidylcholine(20:5(5Z,8Z,11Z,14Z,17Z)/16:0) → 1-20:5(5Z,8Z,11Z,14Z,17Z)-2-lysophosphatidylcholine + Triacylglycerol (16:0/20:5(5Z,8Z,11Z,14Z,17Z)/16:0) | cytoplasm | - | G_303064 | -
Phospholipid: diacylglycerol acyltransferase (18:2(9Z,12Z)/20:5(5Z,8Z,11Z,14Z,17Z)/20:4(5Z,8Z,11Z,14Z)) | Phosphatidylcholine(20:5(5Z,8Z,11Z,14Z,17Z)/20:4(5Z,8Z,11Z,14Z)) + 1,2-Diacyl-sn-glycerol(18:2(9Z,12Z)/20:5(5Z,8Z,11Z,14Z,17Z)) → 1-20:5(5Z,8Z,11Z,14Z,17Z)-2-lysophosphatidylcholine + Triacylglycerol (18:2(9Z,12Z)/20:5(5Z,8Z,11Z,14Z,17Z)/20:4(5Z,8Z,11Z,14Z)) | cytoplasm | - | G_303064 | -
Phospholipid: diacylglycerol acyltransferase (16:0/16:0/18:3(6Z,9Z,12Z)) | Phosphatidylethanolamine(22:6(4Z,7Z,10Z,13Z,16Z,19Z)/18:3(6Z,9Z,12Z)) + 1,2-Diacyl-sn-glycerol(16:0/16:0) → 1-22:6(4Z,7Z,10Z,13Z,16Z,19Z)-2-lysophosphatidylethanolamine + Triacylglycerol (16:0/16:0/18:3(6Z,9Z,12Z)) | cytoplasm | - | G_303064 | -
Phospholipid: diacylglycerol acyltransferase (16:0/14:0/16:0) | 1,2-Diacyl-sn-glycerol(16:0/14:0) + Phosphatidylcholine(14:0/16:0) → Triacylglycerol (16:0/14:0/16:0) + 1-14:0-2-lysophosphatidylcholine | cytoplasm | - | G_303064 | -
Phospholipid: diacylglycerol acyltransferase (16:0/20:5(5Z,8Z,11Z,14Z,17Z)/20:4(5Z,8Z,11Z,14Z)) | 1,2-Diacyl-sn-glycerol(16:0/20:5(5Z,8Z,11Z,14Z,17Z)) + Phosphatidylethanolamine(18:0/20:4(5Z,8Z,11Z,14Z)) → Triacylglycerol (16:0/20:5(5Z,8Z,11Z,14Z,17Z)/20:4(5Z,8Z,11Z,14Z)) + 1-18:0-2-lysophosphatidylethanolamine | cytoplasm | - | G_303064 | -
Phospholipid: diacylglycerol acyltransferase (14:0/20:5(5Z,8Z,11Z,14Z,17Z)/22:6(4Z,7Z,10Z,13Z,16Z,19Z)) | 1,2-Diacyl-sn-glycerol(14:0/20:5(5Z,8Z,11Z,14Z,17Z)) + Phosphatidylcholine(20:5(5Z,8Z,11Z,14Z,17Z)/22:6(4Z,7Z,10Z,13Z,16Z,19Z)) → 1-20:5(5Z,8Z,11Z,14Z,17Z)-2-lysophosphatidylcholine + Triacylglycerol (14:0/20:5(5Z,8Z,11Z,14Z,17Z)/22:6(4Z,7Z,10Z,13Z,16Z,19Z)) | cytoplasm | - | G_303064 | -
Phospholipid: diacylglycerol acyltransferase (16:1(9Z)/16:1(9Z)/18:3(6Z,9Z,12Z)) | 1,2-Diacyl-sn-glycerol(16:1(9Z)/16:1(9Z)) + Phosphatidylcholine(22:6(4Z,7Z,10Z,13Z,16Z,19Z)/18:3(6Z,9Z,12Z)) → 1-22:6(4Z,7Z,10Z,13Z,16Z,19Z)-2-lysophosphatidylcholine + Triacylglycerol (16:1(9Z)/16:1(9Z)/18:3(6Z,9Z,12Z)) | cytoplasm | - | G_303064 | -
Phospholipid: diacylglycerol acyltransferase (16:0/16:1(9Z)/16:0) | 1,2-Diacyl-sn-glycerol(16:0/16:1(9Z)) + Phosphatidylcholine(14:0/16:0) → 1-14:0-2-lysophosphatidylcholine + Triacylglycerol (16:0/16:1(9Z)/16:0) | cytoplasm | - | G_303064 | -
Phospholipid: diacylglycerol acyltransferase (16:1(9Z)/16:0/16:0) | 1,2-Diacyl-sn-glycerol(16:1(9Z)/16:0) + Phosphatidylcholine(18:2(9Z,12Z)/16:0) → Triacylglycerol (16:1(9Z)/16:0/16:0) + 1-18:2(9Z,12Z)-2-lysophosphatidylcholine | cytoplasm | - | G_303064 | -
Phospholipid: diacylglycerol acyltransferase (16:1(9Z)/14:0/16:0) | Phosphatidylethanolamine(20:5(5Z,8Z,11Z,14Z,17Z)/16:0) + 1,2-Diacyl-sn-glycerol(16:1(9Z)/14:0) → 1-20:5(5Z,8Z,11Z,14Z,17Z)-2-lysophosphatidylethanolamine + Triacylglycerol (16:1(9Z)/14:0/16:0) | cytoplasm | - | G_303064 | -
Phospholipid: diacylglycerol acyltransferase (16:0/20:5(5Z,8Z,11Z,14Z,17Z)/22:6(4Z,7Z,10Z,13Z,16Z,19Z)) | 1,2-Diacyl-sn-glycerol(16:0/20:5(5Z,8Z,11Z,14Z,17Z)) + Phosphatidylethanolamine(14:0/22:6(4Z,7Z,10Z,13Z,16Z,19Z)) → Triacylglycerol (16:0/20:5(5Z,8Z,11Z,14Z,17Z)/22:6(4Z,7Z,10Z,13Z,16Z,19Z)) + 1-14:0-2-lysophosphatidylethanolamine | cytoplasm | - | G_303064 | -
Phospholipid: diacylglycerol acyltransferase (16:0/16:1(9Z)/18:3(6Z,9Z,12Z)) | 1,2-Diacyl-sn-glycerol(16:0/16:1(9Z)) + Phosphatidylethanolamine(18:0/18:3(6Z,9Z,12Z)) → Triacylglycerol (16:0/16:1(9Z)/18:3(6Z,9Z,12Z)) + 1-18:0-2-lysophosphatidylethanolamine | cytoplasm | - | G_303064 | -
Phospholipid: diacylglycerol acyltransferase (16:0/16:0/18:3(6Z,9Z,12Z)) | 1,2-Diacyl-sn-glycerol(16:0/16:0) + Phosphatidylethanolamine(20:5(5Z,8Z,11Z,14Z,17Z)/18:3(6Z,9Z,12Z)) → 1-20:5(5Z,8Z,11Z,14Z,17Z)-2-lysophosphatidylethanolamine + Triacylglycerol (16:0/16:0/18:3(6Z,9Z,12Z)) | cytoplasm | - | G_303064 | -
Phospholipid: diacylglycerol acyltransferase (20:5(5Z,8Z,11Z,14Z,17Z)/20:5(5Z,8Z,11Z,14Z,17Z)/20:5(5Z,8Z,11Z,14Z,17Z)) | Phosphatidylcholine(18:1(9Z)/20:5(5Z,8Z,11Z,14Z,17Z)) + 1,2-Diacyl-sn-glycerol(20:5(5Z,8Z,11Z,14Z,17Z)/20:5(5Z,8Z,11Z,14Z,17Z)) → Triacylglycerol (20:5(5Z,8Z,11Z,14Z,17Z)/20:5(5Z,8Z,11Z,14Z,17Z)/20:5(5Z,8Z,11Z,14Z,17Z)) + 1-18:1(9Z)-2-lysophosphatidylcholine | cytoplasm | - | G_303064 | -
Phospholipid: diacylglycerol acyltransferase (16:1(9Z)/20:5(5Z,8Z,11Z,14Z,17Z)/16:1(9Z)) | 1,2-Diacyl-sn-glycerol(16:1(9Z)/20:5(5Z,8Z,11Z,14Z,17Z)) + Phosphatidylcholine(16:1(9Z)/16:1(9Z)) → Triacylglycerol (16:1(9Z)/20:5(5Z,8Z,11Z,14Z,17Z)/16:1(9Z)) + 1-16:1(9Z)-2-lysophosphatidylcholine | cytoplasm | - | G_303064 | -
Phospholipid: diacylglycerol acyltransferase (14:0/20:5(5Z,8Z,11Z,14Z,17Z)/16:0) | 1,2-Diacyl-sn-glycerol(14:0/20:5(5Z,8Z,11Z,14Z,17Z)) + Phosphatidylethanolamine(14:0/16:0) → 1-14:0-2-lysophosphatidylethanolamine + Triacylglycerol (14:0/20:5(5Z,8Z,11Z,14Z,17Z)/16:0) | cytoplasm | - | G_303064 | -
Phospholipid: diacylglycerol acyltransferase (16:1(9Z)/20:5(5Z,8Z,11Z,14Z,17Z)/18:1(9Z)) | 1,2-Diacyl-sn-glycerol(16:1(9Z)/20:5(5Z,8Z,11Z,14Z,17Z)) + Phosphatidylcholine(14:0/18:1(9Z)) → Triacylglycerol (16:1(9Z)/20:5(5Z,8Z,11Z,14Z,17Z)/18:1(9Z)) + 1-14:0-2-lysophosphatidylcholine | cytoplasm | - | G_303064 | -
Acyl-COA: diacylglycerol acyltransferase (14:0/20:5(5Z,8Z,11Z,14Z,17Z)/16:4(6Z,9Z,12Z,15Z)) | 1,2-Diacyl-sn-glycerol(14:0/20:5(5Z,8Z,11Z,14Z,17Z)) + (6Z,9Z,12Z,15Z)-hexadecatetraenoyl-CoA (C16:4) → Triacylglycerol (14:0/20:5(5Z,8Z,11Z,14Z,17Z)/16:4(6Z,9Z,12Z,15Z)) + CoA | cytoplasm | - | G_311361 | -
Phospholipid: diacylglycerol acyltransferase (16:0/14:0/16:0) | 1,2-Diacyl-sn-glycerol(16:0/14:0) + Phosphatidylethanolamine(18:2(9Z,12Z)/16:0) → Triacylglycerol (16:0/14:0/16:0) + 1-18:2(9Z,12Z)-2-lysophosphatidylethanolamine | cytoplasm | - | G_303064 | -

Subsystem: Triacylglycerol biosynthesis